A KEGG organism pathway
Organism: Methylobacterium tardum (Prokaryotes > Bacteria > Alphaproteobacteria > Methylobacterium) (part 1 of 3)
Genes are placed on KEGG's reference pathway by orthology. The organism may not use every step.

## Reaction sequence 1
1) Pyruvate <=> (S)-2-Acetolactate. (S)-2-Acetolactate + CO2 <=> 2 Pyruvate (R00226, EC 2.2.1.6). Catalysed by acetolactate synthase I/II/III large subunit: M6G65_02030, M6G65_11550, M6G65_12340, M6G65_30720; acetolactate synthase I/III small subunit: ilvN (M6G65_30725).
2) (S)-2-Acetolactate <=> 3-Hydroxy-3-methyl-2-oxobutanoic acid (R05071, EC 1.1.1.86). Catalysed by ketol-acid reductoisomerase: ilvC (M6G65_30740).
3) 3-Hydroxy-3-methyl-2-oxobutanoic acid <=> (R)-2,3-Dihydroxy-3-methylbutanoate. (R)-2,3-Dihydroxy-3-methylbutanoate + NADP+ <=> 3-Hydroxy-3-methyl-2-oxobutanoic acid + NADPH + H+ (R04440, EC 1.1.1.86). Catalysed by ketol-acid reductoisomerase: ilvC.
Alternative to steps 2-3: (S)-2-Acetolactate => (R)-2,3-Dihydroxy-3-methylbutanoate. (R)-2,3-Dihydroxy-3-methylbutanoate + NADP+ <=> (S)-2-Acetolactate + NADPH + H+ (R04439, EC 1.1.1.86). Catalysed by ketol-acid reductoisomerase: ilvC.
4) (R)-2,3-Dihydroxy-3-methylbutanoate <=> 3-Methyl-2-oxobutanoic acid. (R)-2,3-Dihydroxy-3-methylbutanoate <=> 3-Methyl-2-oxobutanoic acid + H2O (R04441, EC 4.2.1.9). Catalysed by dihydroxy-acid dehydratase: ilvD (M6G65_16760).
5) 3-Methyl-2-oxobutanoic acid <=> L-Valine. L-Valine + 2-Oxoglutarate <=> 3-Methyl-2-oxobutanoic acid + L-Glutamate (R01214, EC 2.6.1.42). Catalysed by branched-chain amino acid aminotransferase: M6G65_19260.
6) New starting compound: 2-Oxobutanoate <=> (S)-2-Aceto-2-hydroxybutanoate. Pyruvate + 2-Oxobutanoate <=> (S)-2-Aceto-2-hydroxybutanoate + CO2 (R08648, EC 2.2.1.6). Catalysed by acetolactate synthase I/II/III large subunit: M6G65_02030, M6G65_11550, M6G65_12340, M6G65_30720; acetolactate synthase I/III small subunit: ilvN.
7) (S)-2-Aceto-2-hydroxybutanoate <=> (R)-3-Hydroxy-3-methyl-2-oxopentanoate (R05069, EC 1.1.1.86). Catalysed by ketol-acid reductoisomerase: ilvC.
8) (R)-3-Hydroxy-3-methyl-2-oxopentanoate <=> (R)-2,3-Dihydroxy-3-methylpentanoate. (R)-2,3-Dihydroxy-3-methylpentanoate + NADP+ <=> (R)-3-Hydroxy-3-methyl-2-oxopentanoate + NADPH + H+ (R05068, EC 1.1.1.86). Catalysed by ketol-acid reductoisomerase: ilvC.
9) (R)-2,3-Dihydroxy-3-methylpentanoate <=> (S)-3-Methyl-2-oxopentanoic acid. (R)-2,3-Dihydroxy-3-methylpentanoate <=> (S)-3-Methyl-2-oxopentanoic acid + H2O (R05070, EC 4.2.1.9). Catalysed by dihydroxy-acid dehydratase: ilvD.
10) (S)-3-Methyl-2-oxopentanoic acid <=> L-Isoleucine. L-Isoleucine + 2-Oxoglutarate <=> (S)-3-Methyl-2-oxopentanoic acid + L-Glutamate (R02199, EC 2.6.1.42). Catalysed by branched-chain amino acid aminotransferase: M6G65_19260.

## Reaction sequence 2
1) 5-Phospho-alpha-D-ribose 1-diphosphate <=> 1-(5-Phospho-D-ribosyl)-ATP. 1-(5-Phospho-D-ribosyl)-ATP + Diphosphate <=> ATP + 5-Phospho-alpha-D-ribose 1-diphosphate (R01071, EC 2.4.2.17). Catalysed by ATP phosphoribosyltransferase: hisG (M6G65_25215); ATP phosphoribosyltransferase regulatory subunit: M6G65_25220.
2) 1-(5-Phospho-D-ribosyl)-ATP <=> Phosphoribosyl-AMP. 1-(5-Phospho-D-ribosyl)-ATP + H2O <=> Phosphoribosyl-AMP + Diphosphate (R04035, EC 3.6.1.31). Catalysed by phosphoribosyl-ATP pyrophosphohydrolase: M6G65_04045.
3) Phosphoribosyl-AMP <=> 5-(5-Phospho-D-ribosylaminoformimino)-1-(5-phosphoribosyl)-imidazole-4-carboxamide. Phosphoribosyl-AMP + H2O <=> 5-(5-Phospho-D-ribosylaminoformimino)-1-(5-phosphoribosyl)-imidazole-4-carboxamide (R04037, EC 3.5.4.19). Catalysed by phosphoribosyl-AMP cyclohydrolase: hisI (M6G65_28020).
4) 5-(5-Phospho-D-ribosylaminoformimino)-1-(5-phosphoribosyl)-imidazole-4-carboxamide <=> N-(5'-Phospho-D-1'-ribulosylformimino)-5-amino-1-(5''-phospho-D-ribosyl)-4-imidazolecarboxamide (R04640, EC 5.3.1.16). Catalysed by phosphoribosylformimino-5-aminoimidazole carboxamide ribotide isomerase: hisA (M6G65_13975).
5) N-(5'-Phospho-D-1'-ribulosylformimino)-5-amino-1-(5''-phospho-D-ribosyl)-4-imidazolecarboxamide <=> D-erythro-1-(Imidazol-4-yl)glycerol 3-phosphate. N-(5'-Phospho-D-1'-ribulosylformimino)-5-amino-1-(5''-phospho-D-ribosyl)-4-imidazolecarboxamide + L-Glutamine <=> D-erythro-1-(Imidazol-4-yl)glycerol 3-phosphate + 1-(5'-Phosphoribosyl)-5-amino-4-imidazolecarboxamide + L-Glutamate (R04558, EC 4.3.2.10). Catalysed by imidazole glycerol-phosphate synthase subunit HisF: hisF (M6G65_13965); imidazole glycerol-phosphate synthase subunit HisH: hisH (M6G65_13980).
6) D-erythro-1-(Imidazol-4-yl)glycerol 3-phosphate <=> 3-(Imidazol-4-yl)-2-oxopropyl phosphate. D-erythro-1-(Imidazol-4-yl)glycerol 3-phosphate <=> 3-(Imidazol-4-yl)-2-oxopropyl phosphate + H2O (R03457, EC 4.2.1.19). Catalysed by imidazoleglycerol-phosphate dehydratase: hisB (M6G65_13990).
7) 3-(Imidazol-4-yl)-2-oxopropyl phosphate <=> L-Histidinol phosphate. L-Histidinol phosphate + 2-Oxoglutarate <=> 3-(Imidazol-4-yl)-2-oxopropyl phosphate + L-Glutamate (R03243, EC 2.6.1.9). Catalysed by histidinol-phosphate aminotransferase: M6G65_04410.
8) L-Histidinol phosphate <=> L-Histidinol. L-Histidinol phosphate + H2O <=> L-Histidinol + Orthophosphate (R03013, EC 3.1.3.15). Catalysed by histidinol-phosphatase: hisN (M6G65_11665).
9) L-Histidinol <=> L-Histidinal. L-Histidinol + NAD+ <=> L-Histidinal + NADH + H+ (R03012, EC 1.1.1.23). Catalysed by histidinol dehydrogenase: hisD (M6G65_20840).
10) L-Histidinal <=> L-Histidine. L-Histidinal + H2O + NAD+ <=> L-Histidine + NADH + H+ (R01163, EC 1.1.1.23). Catalysed by histidinol dehydrogenase: hisD.

## Reaction sequence 3
1) Phosphoenolpyruvate + D-Erythrose 4-phosphate <=> 2-Dehydro-3-deoxy-D-arabino-heptonate 7-phosphate. Phosphoenolpyruvate + D-Erythrose 4-phosphate + H2O <=> 2-Dehydro-3-deoxy-D-arabino-heptonate 7-phosphate + Orthophosphate (R01826, EC 2.5.1.54). Catalysed by 3-deoxy-7-phosphoheptulonate synthase: M6G65_01165.
2) 2-Dehydro-3-deoxy-D-arabino-heptonate 7-phosphate <=> 3-Dehydroquinate. 2-Dehydro-3-deoxy-D-arabino-heptonate 7-phosphate <=> 3-Dehydroquinate + Orthophosphate (R03083, EC 4.2.3.4). Catalysed by 3-dehydroquinate synthase: aroB (M6G65_02590).
3) 3-Dehydroquinate <=> 3-Dehydroshikimate. 3-Dehydroquinate <=> 3-Dehydroshikimate + H2O (R03084, EC 4.2.1.10). Catalysed by 3-dehydroquinate dehydratase II: aroQ (M6G65_30700).
4) 3-Dehydroshikimate <=> Shikimate. Shikimate + NADP+ <=> 3-Dehydroshikimate + NADPH + H+ (R02413, EC 1.1.1.25). Catalysed by shikimate dehydrogenase: M6G65_25255.
5) Shikimate <=> Shikimate 3-phosphate. ATP + Shikimate <=> ADP + Shikimate 3-phosphate (R02412, EC 2.7.1.71). Catalysed by shikimate kinase: M6G65_02585.
6) Shikimate 3-phosphate <=> 5-O-(1-Carboxyvinyl)-3-phosphoshikimate. Phosphoenolpyruvate + Shikimate 3-phosphate <=> Orthophosphate + 5-O-(1-Carboxyvinyl)-3-phosphoshikimate (R03460, EC 2.5.1.19). Catalysed by 3-phosphoshikimate 1-carboxyvinyltransferase: aroA (M6G65_19110).
7) 5-O-(1-Carboxyvinyl)-3-phosphoshikimate <=> Chorismate. 5-O-(1-Carboxyvinyl)-3-phosphoshikimate <=> Chorismate + Orthophosphate (R01714, EC 4.2.3.5). Catalysed by chorismate synthase: aroC (M6G65_16345).

## Reaction sequence 4
1) L-Aspartate <=> 4-Phospho-L-aspartate. ATP + L-Aspartate <=> ADP + 4-Phospho-L-aspartate (R00480, EC 2.7.2.4). Catalysed by aspartate kinase: M6G65_00720.
2) 4-Phospho-L-aspartate <=> L-Aspartate 4-semialdehyde. L-Aspartate 4-semialdehyde + Orthophosphate + NADP+ <=> 4-Phospho-L-aspartate + NADPH + H+ (R02291, EC 1.2.1.11). Catalysed by aspartate-semialdehyde dehydrogenase: M6G65_00650.
3) L-Aspartate 4-semialdehyde <=> L-Homoserine. L-Homoserine + NAD+ <=> L-Aspartate 4-semialdehyde + NADH + H+ (R01773, EC 1.1.1.3). Catalysed by homoserine dehydrogenase: M6G65_17955. Alternatively: L-Homoserine + NADP+ <=> L-Aspartate 4-semialdehyde + NADPH + H+ (R01775, EC 1.1.1.3). Catalysed by homoserine dehydrogenase: M6G65_17955.
4) L-Homoserine <=> O-Phospho-L-homoserine. ATP + L-Homoserine <=> ADP + O-Phospho-L-homoserine (R01771, EC 2.7.1.39). Catalysed by homoserine kinase type II: M6G65_25095.
5) O-Phospho-L-homoserine <=> L-Threonine. O-Phospho-L-homoserine + H2O <=> L-Threonine + Orthophosphate (R01466, EC 4.2.3.1). Catalysed by threonine synthase: thrC (M6G65_08145), M6G65_08400.

## Reaction sequence 5 (genes listed for only part of it)
1) Geranylgeranyl diphosphate <=> Prephytoene diphosphate. 2 Geranylgeranyl diphosphate <=> Diphosphate + Prephytoene diphosphate (R02065, EC 2.5.1.32). Catalysed by 15-cis-phytoene synthase: M6G65_12715, M6G65_16735.
2) Prephytoene diphosphate <=> 15-cis-Phytoene. Prephytoene diphosphate <=> Diphosphate + 15-cis-Phytoene (R04218, EC 2.5.1.32). Catalysed by 15-cis-phytoene synthase: M6G65_12715, M6G65_16735.
3) 15-cis-Phytoene <=> 15,9'-dicis-Phytofluene. Reaction R09653. No gene is listed for this step.
4) 15,9'-dicis-Phytofluene <=> 9,15,9'-tricis-zeta-Carotene. Reaction R09654. No gene is listed for this step.
5) 9,15,9'-tricis-zeta-Carotene <=> 9,9'-dicis-zeta-Carotene. Reaction R09655. No gene is listed for this step.
6) 9,9'-dicis-zeta-Carotene <=> 7,9,9'-tricis-Neurosporene. Reaction R09656. No gene is listed for this step.
7) 7,9,9'-tricis-Neurosporene <=> 7,9,7',9'-tetracis-Lycopene. Reaction R09658. No gene is listed for this step.
8) 7,9,7',9'-tetracis-Lycopene <=> Lycopene. Reaction R07512. No gene is listed for this step.
9) From the product of step 2: 15-cis-Phytoene <=> all-trans-Phytofluene. 15-cis-Phytoene + Acceptor <=> all-trans-Phytofluene + Reduced acceptor (R09692, EC 1.3.99.28, 1.3.99.29, 1.3.99.31). Catalysed by phytoene desaturase: crtI (M6G65_16740), crtI (M6G65_29760).
10) all-trans-Phytofluene <=> all-trans-zeta-Carotene. all-trans-Phytofluene + Acceptor <=> all-trans-zeta-Carotene + Reduced acceptor (R04787, EC 1.3.99.28, 1.3.99.29, 1.3.99.31). Catalysed by phytoene desaturase: crtI.
11) all-trans-zeta-Carotene <=> all-trans-Neurosporene. all-trans-zeta-Carotene + Reduced acceptor + Oxygen <=> all-trans-Neurosporene + 2 H2O + Acceptor (R04798, EC 1.3.99.26, 1.3.99.28, 1.3.99.31). Catalysed by phytoene desaturase: crtI.
12) all-trans-Neurosporene <=> Lycopene. all-trans-Neurosporene + Reduced acceptor + Oxygen <=> Lycopene + Acceptor + 2 H2O (R04800, EC 1.3.99.26, 1.3.99.31). Catalysed by phytoene desaturase: crtI.

## Reaction sequence 6
1) 3-Methyl-2-oxobutanoic acid + Acetyl-CoA <=> alpha-Isopropylmalate. alpha-Isopropylmalate + CoA <=> Acetyl-CoA + 3-Methyl-2-oxobutanoic acid + H2O (R01213, EC 2.3.3.13). Catalysed by 2-isopropylmalate synthase: M6G65_01305.
2) alpha-Isopropylmalate <=> (2R,3S)-3-Isopropylmalate. alpha-Isopropylmalate <=> 2-Isopropylmaleate + H2O (R03968, EC 4.2.1.33). Catalysed by 3-isopropylmalate/(R)-2-methylmalate dehydratase large subunit: leuC (M6G65_03045); 3-isopropylmalate/(R)-2-methylmalate dehydratase small subunit: leuD (M6G65_03820). Then: (2R,3S)-3-Isopropylmalate <=> 2-Isopropylmaleate + H2O (R04001, EC 4.2.1.33). Catalysed by 3-isopropylmalate/(R)-2-methylmalate dehydratase large subunit: leuC; 3-isopropylmalate/(R)-2-methylmalate dehydratase small subunit: leuD.
3) (2R,3S)-3-Isopropylmalate => 4-Methyl-2-oxopentanoate. (2R,3S)-3-Isopropylmalate + NAD+ <=> (2S)-2-Isopropyl-3-oxosuccinate + NADH + H+ (R04426, EC 1.1.1.85). Catalysed by 3-isopropylmalate dehydrogenase: leuB (M6G65_01290), M6G65_17595. Then: 4-Methyl-2-oxopentanoate + CO2 <=> (2S)-2-Isopropyl-3-oxosuccinate (R01652). Non-enzymatic.

## Reaction sequence 7
1) D-Glucose 1-phosphate <=> dTDP-glucose. dTTP + D-Glucose 1-phosphate <=> Diphosphate + dTDP-glucose (R02328, EC 2.7.7.24). Catalysed by glucose-1-phosphate thymidylyltransferase: rfbA (M6G65_02160).
2) dTDP-glucose <=> dTDP-4-oxo-6-deoxy-D-glucose. dTDP-glucose <=> dTDP-4-oxo-6-deoxy-D-glucose + H2O (R06513, EC 4.2.1.46). Catalysed by dTDP-glucose 4,6-dehydratase: rfbB (M6G65_02150).
3) dTDP-4-oxo-6-deoxy-D-glucose <=> dTDP-4-dehydro-beta-L-rhamnose (R06514, EC 5.1.3.13). Catalysed by dTDP-4-dehydrorhamnose 3,5-epimerase: rfbC (M6G65_02145).
4) dTDP-4-dehydro-beta-L-rhamnose <=> dTDP-L-rhamnose. dTDP-L-rhamnose + NADP+ <=> dTDP-4-dehydro-beta-L-rhamnose + NADPH + H+ (R02777, EC 1.1.1.133). Catalysed by dTDP-4-dehydrorhamnose reductase: rfbD (M6G65_02155), M6G65_05415, M6G65_22420.

## Reaction sequence 8
1) L-Serine <=> O-Acetyl-L-serine. L-Serine + Acetyl-CoA <=> O-Acetyl-L-serine + CoA (R00586, EC 2.3.1.30). Catalysed by serine O-acetyltransferase: cysE (M6G65_08735).
2) O-Acetyl-L-serine + Hydrogen sulfide <=> L-Cysteine. O-Acetyl-L-serine + Hydrogen sulfide <=> L-Cysteine + Acetate (R00897, EC 2.5.1.47). Catalysed by cysteine synthase: M6G65_05930, cysK (M6G65_31690).

## Reaction sequence 9 (genes listed for only part of it)
1) L-Aspartate <=> 4-Phospho-L-aspartate. Reaction R00480 (M6G65_00720), as in step 1 of reaction sequence 4.
2) 4-Phospho-L-aspartate <=> L-Aspartate 4-semialdehyde. Reaction R02291 (M6G65_00650), as in step 2 of reaction sequence 4.
3) L-Aspartate 4-semialdehyde <=> (2S,4S)-4-Hydroxy-2,3,4,5-tetrahydrodipicolinate. L-Aspartate 4-semialdehyde + Pyruvate <=> (2S,4S)-4-Hydroxy-2,3,4,5-tetrahydrodipicolinate + H2O (R10147, EC 4.3.3.7). Catalysed by 4-hydroxy-tetrahydrodipicolinate synthase: M6G65_04085, dapA (M6G65_04330), M6G65_08470.
4) (2S,4S)-4-Hydroxy-2,3,4,5-tetrahydrodipicolinate <=> 2,3,4,5-Tetrahydrodipicolinate. 2,3,4,5-Tetrahydrodipicolinate + NAD+ + H2O <=> (2S,4S)-4-Hydroxy-2,3,4,5-tetrahydrodipicolinate + NADH + H+ (R04198, EC 1.17.1.8). Catalysed by 4-hydroxy-tetrahydrodipicolinate reductase: dapB (M6G65_00605). Alternatively: 2,3,4,5-Tetrahydrodipicolinate + NADP+ + H2O <=> (2S,4S)-4-Hydroxy-2,3,4,5-tetrahydrodipicolinate + NADPH + H+ (R04199, EC 1.17.1.8). Catalysed by 4-hydroxy-tetrahydrodipicolinate reductase: dapB.
5) 2,3,4,5-Tetrahydrodipicolinate <=> LL-2,6-Diaminoheptanedioate. Reaction R07613. No gene is listed for this step.
6) LL-2,6-Diaminoheptanedioate <=> meso-2,6-Diaminoheptanedioate (R02735, EC 5.1.1.7). Catalysed by diaminopimelate epimerase: dapF (M6G65_30780).
7) meso-2,6-Diaminoheptanedioate <=> L-Lysine. meso-2,6-Diaminoheptanedioate <=> L-Lysine + CO2 (R00451, EC 4.1.1.20). Catalysed by diaminopimelate decarboxylase: M6G65_23920, lysA (M6G65_26405).

## Reaction sequence 10 (genes listed for only part of it)
1) D-Glyceraldehyde 3-phosphate + Pyruvate <=> 1-Deoxy-D-xylulose 5-phosphate. Pyruvate + D-Glyceraldehyde 3-phosphate <=> 1-Deoxy-D-xylulose 5-phosphate + CO2 (R05636, EC 2.2.1.7). Catalysed by 1-deoxy-D-xylulose-5-phosphate synthase: dxs (M6G65_20550).
2) 1-Deoxy-D-xylulose 5-phosphate <=> 2-C-Methyl-D-erythritol 4-phosphate. 2-C-Methyl-D-erythritol 4-phosphate + NADP+ <=> 1-Deoxy-D-xylulose 5-phosphate + NADPH + H+ (R05688, EC 1.1.1.267). Catalysed by 1-deoxy-D-xylulose-5-phosphate reductoisomerase: dxr (M6G65_31305).
3) 2-C-Methyl-D-erythritol 4-phosphate <=> 4-(Cytidine 5'-diphospho)-2-C-methyl-D-erythritol. 2-C-Methyl-D-erythritol 4-phosphate + CTP <=> 4-(Cytidine 5'-diphospho)-2-C-methyl-D-erythritol + Diphosphate (R05633, EC 2.7.7.60). Catalysed by 2-C-methyl-D-erythritol 4-phosphate cytidylyltransferase / 2-C-methyl-D-erythritol 2,4-cyclodiphosphate synthase: M6G65_11830.
4) 4-(Cytidine 5'-diphospho)-2-C-methyl-D-erythritol <=> 2-Phospho-4-(cytidine 5'-diphospho)-2-C-methyl-D-erythritol. Reaction R05634. No gene is listed for this step.
5) 2-Phospho-4-(cytidine 5'-diphospho)-2-C-methyl-D-erythritol <=> 2-C-Methyl-D-erythritol 2,4-cyclodiphosphate. 2-Phospho-4-(cytidine 5'-diphospho)-2-C-methyl-D-erythritol <=> 2-C-Methyl-D-erythritol 2,4-cyclodiphosphate + CMP (R05637, EC 4.6.1.12). Catalysed by 2-C-methyl-D-erythritol 4-phosphate cytidylyltransferase / 2-C-methyl-D-erythritol 2,4-cyclodiphosphate synthase: M6G65_11830.
6) 2-C-Methyl-D-erythritol 2,4-cyclodiphosphate <=> 1-Hydroxy-2-methyl-2-butenyl 4-diphosphate. 2-C-Methyl-D-erythritol 2,4-cyclodiphosphate + 2 Reduced ferredoxin <=> 1-Hydroxy-2-methyl-2-butenyl 4-diphosphate + H2O + 2 Oxidized ferredoxin (R08689, EC 1.17.7.1). Catalysed by (E)-4-hydroxy-3-methylbut-2-enyl-diphosphate synthase: ispG (M6G65_28405). Alternatively: 1-Hydroxy-2-methyl-2-butenyl 4-diphosphate + H2O + Oxidized flavodoxin <=> 2-C-Methyl-D-erythritol 2,4-cyclodiphosphate + Reduced flavodoxin (R10859, EC 1.17.7.3). Catalysed by (E)-4-hydroxy-3-methylbut-2-enyl-diphosphate synthase: ispG.
7) 1-Hydroxy-2-methyl-2-butenyl 4-diphosphate <=> Isopentenyl diphosphate. 1-Hydroxy-2-methyl-2-butenyl 4-diphosphate + 2 Reduced ferredoxin + 2 H+ <=> Isopentenyl diphosphate + 2 Oxidized ferredoxin + H2O (R05884, EC 1.17.7.4). Catalysed by 4-hydroxy-3-methylbut-2-en-1-yl diphosphate reductase: ispH (M6G65_25100).
8) Isopentenyl diphosphate <=> Dimethylallyl diphosphate. Reaction R01123. No gene is listed for this step.

## Reaction sequence 11 (genes listed for only part of it)
1) L-Glutamyl-tRNA(Glu) <=> (S)-4-Amino-5-oxopentanoate. Reaction R04109. No gene is listed for this step.
2) (S)-4-Amino-5-oxopentanoate <=> 5-Aminolevulinate. 5-Aminolevulinate <=> (S)-4-Amino-5-oxopentanoate (R02272, EC 5.4.3.8). Catalysed by glutamate-1-semialdehyde 2,1-aminomutase: M6G65_15550.
3) 5-Aminolevulinate <=> Porphobilinogen. 2 5-Aminolevulinate <=> Porphobilinogen + 2 H2O (R00036, EC 4.2.1.24). Catalysed by porphobilinogen synthase: hemB (M6G65_18815), hemB (M6G65_24505).
4) Porphobilinogen <=> Hydroxymethylbilane. 4 Porphobilinogen + H2O <=> Hydroxymethylbilane + 4 Ammonia (R00084, EC 2.5.1.61). Catalysed by hydroxymethylbilane synthase: hemC (M6G65_16725).
5) Hydroxymethylbilane <=> Uroporphyrinogen III. Hydroxymethylbilane <=> Uroporphyrinogen III + H2O (R03165, EC 4.2.1.75). Catalysed by uroporphyrinogen-III synthase: M6G65_11105.
6) Uroporphyrinogen III <=> Precorrin 2. 2 S-Adenosyl-L-methionine + Uroporphyrinogen III <=> 2 S-Adenosyl-L-homocysteine + Precorrin 2 (R03194, EC 2.1.1.107). Catalysed by uroporphyrin-III C-methyltransferase / precorrin-2 dehydrogenase / sirohydrochlorin ferrochelatase: cysG (M6G65_12805).
7) Precorrin 2 <=> Sirohydrochlorin. Precorrin 2 + NAD+ <=> Sirohydrochlorin + NADH + H+ (R03947, EC 1.3.1.76). Catalysed by uroporphyrin-III C-methyltransferase / precorrin-2 dehydrogenase / sirohydrochlorin ferrochelatase: cysG.
8) Sirohydrochlorin <=> Siroheme. Siroheme + 2 H+ <=> Fe2+ + Sirohydrochlorin (R02864, EC 4.99.1.4). Catalysed by uroporphyrin-III C-methyltransferase / precorrin-2 dehydrogenase / sirohydrochlorin ferrochelatase: cysG.

## Reaction sequence 12
1) Chorismate <=> Anthranilate. Chorismate + Ammonia <=> Anthranilate + Pyruvate + H2O (R00985, EC 4.1.3.27). Catalysed by anthranilate synthase component I: trpE (M6G65_32745); anthranilate synthase component II: M6G65_32750. Alternatively: Chorismate + L-Glutamine <=> Anthranilate + Pyruvate + L-Glutamate (R00986, EC 4.1.3.27). Catalysed by anthranilate synthase component I: trpE; anthranilate synthase component II: M6G65_32750.
2) Anthranilate <=> N-(5-Phospho-D-ribosyl)anthranilate. N-(5-Phospho-D-ribosyl)anthranilate + Diphosphate <=> Anthranilate + 5-Phospho-alpha-D-ribose 1-diphosphate (R01073, EC 2.4.2.18). Catalysed by anthranilate phosphoribosyltransferase: trpD (M6G65_32755).
3) N-(5-Phospho-D-ribosyl)anthranilate <=> 1-(2-Carboxyphenylamino)-1-deoxy-D-ribulose 5-phosphate (R03509, EC 5.3.1.24). Catalysed by phosphoribosylanthranilate isomerase: M6G65_01685.
4) 1-(2-Carboxyphenylamino)-1-deoxy-D-ribulose 5-phosphate <=> Indoleglycerol phosphate. 1-(2-Carboxyphenylamino)-1-deoxy-D-ribulose 5-phosphate <=> Indoleglycerol phosphate + CO2 + H2O (R03508, EC 4.1.1.48). Catalysed by indole-3-glycerol phosphate synthase: trpC (M6G65_32760).
5) Indoleglycerol phosphate <=> L-Tryptophan. L-Serine + Indoleglycerol phosphate <=> L-Tryptophan + D-Glyceraldehyde 3-phosphate + H2O (R02722, EC 4.2.1.20). Catalysed by tryptophan synthase beta chain: trpB (M6G65_04425).

## Reaction sequence 13 (genes listed for only part of it)
1) L-Glutamate <=> L-Glutamyl-tRNA(Glu). tRNA(Glu) + L-Glutamate + ATP <=> L-Glutamyl-tRNA(Glu) + Diphosphate + AMP (R05578, EC 6.1.1.17). Catalysed by glutamyl-tRNA synthetase: gltX (M6G65_10880), M6G65_19390.
2) L-Glutamyl-tRNA(Glu) <=> (S)-4-Amino-5-oxopentanoate. Reaction R04109. No gene is listed for this step.
3) (S)-4-Amino-5-oxopentanoate <=> 5-Aminolevulinate. Reaction R02272 (M6G65_15550), as in step 2 of reaction sequence 11.
4) 5-Aminolevulinate <=> Porphobilinogen. Reaction R00036 (hemB), as in step 3 of reaction sequence 11.
5) Porphobilinogen <=> Hydroxymethylbilane. Reaction R00084 (hemC), as in step 4 of reaction sequence 11.
6) Hydroxymethylbilane <=> Uroporphyrinogen III. Reaction R03165 (M6G65_11105), as in step 5 of reaction sequence 11.
7) Uroporphyrinogen III <=> Coproporphyrinogen III. Reaction R03197. No gene is listed for this step.
8) Coproporphyrinogen III <=> Protoporphyrinogen IX. Coproporphyrinogen III + Oxygen <=> Protoporphyrinogen IX + 2 CO2 + 2 H2O (R03220, EC 1.3.3.3). Catalysed by coproporphyrinogen III oxidase: hemF (M6G65_26900).
9) Protoporphyrinogen IX => Protoporphyrin. Protoporphyrinogen IX + 3 Acceptor <=> Protoporphyrin + 3 Reduced acceptor (R12605, EC 1.3.99.-). Catalysed by protoporphyrinogen IX oxidase: hemJ (M6G65_25195).
10) Protoporphyrin <=> Heme. Reaction R00310. No gene is listed for this step.

## Reaction sequence 14 (genes listed for only part of it)
1) Ammonia <=> L-Glutamine. ATP + L-Glutamate + Ammonia <=> ADP + Orthophosphate + L-Glutamine (R00253, EC 6.3.1.2). Catalysed by glutamine synthetase: M6G65_30300, glnA (M6G65_30305).
2) L-Glutamine <=> Carbamoyl phosphate. 2 ATP + L-Glutamine + HCO3- + H2O <=> 2 ADP + Orthophosphate + L-Glutamate + Carbamoyl phosphate (R00575, EC 6.3.5.5). Catalysed by carbamoyl-phosphate synthase large subunit: carB (M6G65_13485); carbamoyl-phosphate synthase small subunit: carA (M6G65_13475).
3) Carbamoyl phosphate <=> L-Citrulline. Carbamoyl phosphate + L-Ornithine <=> Orthophosphate + L-Citrulline (R01398, EC 2.1.3.3). Catalysed by ornithine carbamoyltransferase: argF (M6G65_02460).
4) L-Citrulline <=> N-(L-Arginino)succinate. ATP + L-Citrulline + L-Aspartate <=> AMP + Diphosphate + N-(L-Arginino)succinate (R01954, EC 6.3.4.5). Catalysed by argininosuccinate synthase: M6G65_13165.
5) N-(L-Arginino)succinate <=> L-Arginine. N-(L-Arginino)succinate <=> Fumarate + L-Arginine (R01086, EC 4.3.2.1). Catalysed by argininosuccinate lyase: M6G65_13060, argH (M6G65_23670).
6) L-Arginine <=> CO2 + Ammonia. Reaction R13308. No gene is listed for this step.

## Reaction sequence 15 (genes listed for only part of it)
1) Acetyl-CoA + Oxaloacetate <=> Citrate. Citrate + CoA <=> Acetyl-CoA + H2O + Oxaloacetate (R00351, EC 2.3.3.1). Catalysed by citrate synthase: gltA (M6G65_10885), M6G65_15105.
2) Citrate <=> cis-Aconitate. Citrate <=> cis-Aconitate + H2O (R01325, EC 4.2.1.3). Catalysed by aconitate hydratase A / 2-methylisocitrate dehydratase: acnA (M6G65_29560).
3) cis-Aconitate <=> Isocitrate. Isocitrate <=> cis-Aconitate + H2O (R01900, EC 4.2.1.3). Catalysed by aconitate hydratase A / 2-methylisocitrate dehydratase: acnA.
4) Isocitrate <=> Glyoxylate. Reaction R00479. No gene is listed for this step.
5) Acetyl-CoA + Glyoxylate => (S)-Malate. Reaction R00472 or R00473 then R10612. No gene is listed for this step.
6) (S)-Malate <=> Oxaloacetate. (S)-Malate + NAD+ <=> Oxaloacetate + NADH + H+ (R00342, EC 1.1.1.37). Catalysed by malate dehydrogenase: mdh (M6G65_03595).

## Reaction sequence 16 (genes listed for only part of it)
1) L-Valine <=> 3-Methyl-2-oxobutanoic acid. Reaction R01214 (M6G65_19260), as in step 5 of reaction sequence 1.
2) 3-Methyl-2-oxobutanoic acid <=> 2-Dehydropantoate. 5,10-Methylenetetrahydrofolate + 3-Methyl-2-oxobutanoic acid + H2O <=> Tetrahydrofolate + 2-Dehydropantoate (R01226, EC 2.1.2.11). Catalysed by 3-methyl-2-oxobutanoate hydroxymethyltransferase: panB (M6G65_10690).
3) 2-Dehydropantoate <=> (R)-Pantoate. (R)-Pantoate + NADP+ <=> 2-Dehydropantoate + NADPH + H+ (R02472, EC 1.1.1.169). Catalysed by 2-dehydropantoate 2-reductase: panE (M6G65_00455), M6G65_21140.
4) New starting compound: L-Aspartate <=> beta-Alanine. Reaction R00489. No gene is listed for this step.
5) (R)-Pantoate + beta-Alanine <=> Pantothenate. ATP + (R)-Pantoate + beta-Alanine <=> AMP + Diphosphate + Pantothenate (R02473, EC 6.3.2.1). Catalysed by pantoate--beta-alanine ligase: panC (M6G65_25390).

## Reaction sequence 17 (genes listed for only part of it)
1) D-Glucose 1-phosphate <=> ADP-glucose. Reaction R00948. No gene is listed for this step.
2) ADP-glucose <=> Amylose. ADP-glucose + Amylose <=> ADP + Amylose (R02421, EC 2.4.1.21). Catalysed by starch synthase: glgA (M6G65_08100).
3) Amylose <=> Starch (R02110, EC 2.4.1.18). Catalysed by 1,4-alpha-glucan branching enzyme: glgB (M6G65_08095).
4) Starch <=> Maltodextrin. Starch + n H2O <=> (n+1) Maltodextrin (R11261, EC 3.2.1.68). Catalysed by isoamylase: glgX (M6G65_08070), glgX (M6G65_10395).
5) Maltodextrin <=> 1-alpha-D-[(1->4)-alpha-D-Glucosyl](n-1)-alpha-D-glucopyranoside. Reaction R01824. No gene is listed for this step.
6) 1-alpha-D-[(1->4)-alpha-D-Glucosyl](n-1)-alpha-D-glucopyranoside <=> alpha,alpha-Trehalose. 1-alpha-D-[(1->4)-alpha-D-Glucosyl](n-1)-alpha-D-glucopyranoside + H2O <=> alpha,alpha-Trehalose + Maltodextrin (R11256, EC 3.2.1.141). Catalysed by maltooligosyltrehalose trehalohydrolase: treZ (M6G65_08075).

## Reaction sequence 18 (genes listed for only part of it)
1) Lycopene <=> 1-Hydroxy-1,2-dihydrolycopene. Lycopene + H2O <=> 1-Hydroxy-1,2-dihydrolycopene (R07519, EC 4.2.1.131). Catalysed by carotenoid 1,2-hydratase: M6G65_16650.
2) 1-Hydroxy-1,2-dihydrolycopene <=> 3,4-Dehydrorhodopin. Reaction R07520. No gene is listed for this step.
3) 3,4-Dehydrorhodopin <=> Anhydrorhodovibrin. 3,4-Dehydrorhodopin + S-Adenosyl-L-methionine <=> Anhydrorhodovibrin + S-Adenosyl-L-homocysteine (R07521, EC 2.1.1.210). Catalysed by demethylspheroidene O-methyltransferase: M6G65_16635.
4) Anhydrorhodovibrin <=> Rhodovibrin. Anhydrorhodovibrin + H2O <=> Rhodovibrin (R07522, EC 4.2.1.131). Catalysed by carotenoid 1,2-hydratase: M6G65_16650.
5) Rhodovibrin <=> Hydroxyspirilloxanthin. Reaction R07523. No gene is listed for this step.
6) Hydroxyspirilloxanthin <=> Spirilloxanthin. Hydroxyspirilloxanthin + S-Adenosyl-L-methionine <=> Spirilloxanthin + S-Adenosyl-L-homocysteine (R07524, EC 2.1.1.210). Catalysed by demethylspheroidene O-methyltransferase: M6G65_16635.

## Reaction sequence 19
1) Dimethylallyl diphosphate + Isopentenyl diphosphate <=> Geranyl diphosphate. Dimethylallyl diphosphate + Isopentenyl diphosphate <=> Diphosphate + Geranyl diphosphate (R01658, EC 2.5.1.1). Catalysed by farnesyl diphosphate synthase: M6G65_13150; geranylgeranyl diphosphate synthase, type II: M6G65_16640.
2) Geranyl diphosphate + Isopentenyl diphosphate <=> trans,trans-Farnesyl diphosphate. Geranyl diphosphate + Isopentenyl diphosphate <=> Diphosphate + trans,trans-Farnesyl diphosphate (R02003, EC 2.5.1.10). Catalysed by farnesyl diphosphate synthase: M6G65_13150; geranylgeranyl diphosphate synthase, type II: M6G65_16640.
3) trans,trans-Farnesyl diphosphate + Isopentenyl diphosphate <=> Geranylgeranyl diphosphate. trans,trans-Farnesyl diphosphate + Isopentenyl diphosphate <=> Diphosphate + Geranylgeranyl diphosphate (R02061, EC 2.5.1.29). Catalysed by geranylgeranyl diphosphate synthase, type II: M6G65_16640.

## Reaction sequence 20 (genes listed for only part of it)
1) Chorismate <=> Prephenate. Reaction R01715. No gene is listed for this step.

The pathway described above: Biosynthesis of secondary metabolites - Methylobacterium tardum
KEGG pathway mtad01110
Class: Pathway map
